Cardiolipin Biosynthesis CL(a-13:0/i-13:0/i-18:0/a-21:0)[rac] (PW387235)

Organism: Homo sapiens
Category: Metabolic

Description:
Cardiolipin (CL) is an important component of the inner mitochondrial membrane where it constitutes about 20% of the total lipid composition. It is essential for the optimal function of numerous enzymes that are involved in mitochondrial energy metabolism (Wikipedia). Cardiolipin biosynthesis occurs mainly in the mitochondria, but there also exists an alternative synthesis route for CDP-diacylglycerol that takes place in the endoplasmic reticulum. This second route may supplement this pathway. All membrane-localized enzymes are coloured dark green in the image. First, dihydroxyacetone phosphate (or glycerone phosphate) from glycolysis is used by the cytosolic enzyme glycerol-3-phosphate dehydrogenase [NAD(+)] to synthesize sn-glycerol 3-phosphate. Second, the mitochondrial outer membrane enzyme glycerol-3-phosphate acyltransferase esterifies an acyl-group to the sn-1 position of sn-glycerol 3-phosphate to form 1-acyl-sn-glycerol 3-phosphate (lysophosphatidic acid or LPA). Third, the enzyme 1-acyl-sn-glycerol-3-phosphate acyltransferase converts LPA into phosphatidic acid (PA or 1,2-diacyl-sn-glycerol 3-phosphate) by esterifying an acyl-group to the sn-2 position of the glycerol backbone. PA is then transferred to the inner mitochondrial membrane to continue cardiolipin synthesis. Fourth, magnesium-dependent phosphatidate cytidylyltransferase catalyzes the conversion of PA into CDP-diacylglycerol. Fifth, CDP-diacylglycerol--glycerol-3-phosphate 3-phosphatidyltransferase synthesizes phosphatidylglycerophosphate (PGP). Sixth, phosphatidylglycerophosphatase and protein-tyrosine phosphatase dephosphorylates PGP to form phosphatidylglycerol (PG). Last, cardiolipin synthase catalyzes the synthesis of cardiolipin by transferring a phosphatidyl group from a second CDP-diacylglycerol to PG. It requires a divalent metal cation cofactor.

Reactions among these elements:
1. Dihydroxyacetone phosphate + NADH => Glycerol 3-phosphate + NAD; catalysed by Glycerol-3-phosphate dehydrogenase [NAD(+)], cytoplasmic (GPD1)
2. Anteisotridecanoyl-CoA + Glycerol 3-phosphate => Coenzyme A + LysoPA(a-13:0/0:0); catalysed by Glycerol-3-phosphate acyltransferase (GPAM)
3. LysoPA(a-13:0/0:0) + Isotridecanoyl-CoA => PA(a-13:0/i-13:0) + Coenzyme A; catalysed by 1-Acyl-sn-glycerol-3-phosphate acyltransferase epsilon (AGPAT5)
4. Cytidine triphosphate + PA(a-13:0/i-13:0) => Pyrophosphate + CDP-DG(a-13:0/i-13:0); catalysed by Phosphatidate cytidylyltransferase 2 (CDS2)
5. CDP-DG(a-13:0/i-13:0) + Glycerol 3-phosphate => PGP(a-13:0/i-13:0) + Cytidine monophosphate; catalysed by CDP-diacylglycerol--glycerol-3-phosphate 3-phosphatidyltransferase, mitochondrial (PGS1)

Proteins:
Glycerol-3-phosphate dehydrogenase [NAD(+)], cytoplasmic (GPD1, P21695); 1-Acyl-sn-glycerol-3-phosphate acyltransferase epsilon (AGPAT5, Q9NUQ2); Phosphatidate cytidylyltransferase 2 (CDS2, O95674); CDP-diacylglycerol--glycerol-3-phosphate 3-phosphatidyltransferase, mitochondrial (PGS1, Q32NB8); Phosphatidylglycerophosphatase and protein-tyrosine phosphatase 1 (PTPMT1, Q8WUK0); Cardiolipin synthase (CRLS1, Q9UJA2); Glycerol-3-phosphate acyltransferase

Genes in the diagram:
GPAM

Metabolites:
Anteisotridecanoyl-CoA; CDP-DG(a-13:0/i-13:0); CDP-DG(i-18:0/a-21:0); Coenzyme A; Cytidine monophosphate; Cytidine triphosphate; Dihydroxyacetone phosphate; Glycerol 3-phosphate; Hydrogen Ion; Isotridecanoyl-CoA; LysoPA(a-13:0/0:0); NAD; NADH; PA(a-13:0/i-13:0); PG(16:0/16:0); PGP(a-13:0/i-13:0); Phosphate; Pyrophosphate; Water

References:
PMID 16678169, PMID 21173190, PMID 22409430, PMID 16460752